SRR9206320.asm1 (Gibbons-Lab/2021_microbiome_course_data): Starch and sucrose metabolism
Organism: an organism or community that the file does not name
9 reactions and 6 genes.
The model file names no subsystems; reactions are grouped by the subsystem or pathway that their identifiers have in BiGG, VMH, KEGG or MetaCyc, so a group may be only a fragment of its pathway.

- Cellobiose + H2O <-> 2 D-Glucose in the cytosol. Beta-glucosidase (EC 3.2.1.21, 3.2.1.74), encoded by k141_45_36 or k141_78_20.
- H2O + Maltose 6'-phosphate <-> D-Glucose 6-phosphate + D-Glucose in the cytosol. Maltose 6  phosphate glucosidase (EC 3.2.1.122), no gene assigned.
- ATP + Cellobiose + H2O -> ADP + D-Glucose 6-phosphate + D-Glucose + H+ in the cytosol. Beta-glucoside kinase, encoded by k141_187_79.
- ATP + Maltose <-> ADP + H+ + Alpha-maltose 1-phosphate in the cytosol. RXN-12960, encoded by k141_11_4.
- 2 Alpha-maltose 1-phosphate -> Glycogen 4 units linear glucan + 2 Phosphate in the cytosol. Maltosyltransferase  4 units specific, no gene assigned.
- Glycogen 4 units linear glucan + 4 Phosphate -> 4 D-Glucose 1-phosphate in the cytosol. Glycogen phosphorylase  4 units, no gene assigned.
- H2O + Maltose -> 2 D-Glucose in the cytosol. Alpha glucosidase (EC 3.2.1.20), encoded by k141_11_4.
- Maltose + Phosphate -> Beta D Glucose 1 phosphate + D-Glucose in the cytosol. Maltose phosphorylase (EC 2.4.1.8), encoded by k141_108_28.
- Beta D Glucose 1 phosphate -> D-Glucose 6-phosphate in the cytosol. PGMT_2, encoded by k141_3_16.